One subsystem of filtered-Reactions.tbl (DriesClose/Validation-PaRMMoSaHN), a genome-scale metabolic model of an organism or community that the file does not name: 3 reactions and 1 gene.

- S-Adenosyl-L-methionine + Phosphoethanolamine <-> H+ + S-Adenosyl-homocysteine + N-Methylethanolamine phosphate in the cytosol. S-Adenosyl-L-methionine:ethanolamine-phosphate N-methyltransferase (EC 2.1.1.103), encoded by KDHFCO_08450.
- H+ + S-Adenosyl-homocysteine + Phosphocholine -> S-Adenosyl-L-methionine + Phosphodimethylethanolamine in the cytosol. S-Adenosyl-L-methionine:phosphodimethylethanolamine N-methyltransferase (EC 2.1.1.103), encoded by KDHFCO_08450.
- S-Adenosyl-L-methionine + N-Methylethanolamine phosphate -> H+ + S-Adenosyl-homocysteine + Phosphodimethylethanolamine in the cytosol. S-Adenosyl-L-methionine:methylethanolamine phosphate N-methyltransferase (EC 2.1.1.103), encoded by KDHFCO_08450.

Subsystem: phosphatidylcholine biosynthesis IV